One subsystem of GCA_003479805.1 (dienerlab/2026_strain_course), a genome-scale metabolic model of an organism or community that the file does not name: 5 reactions and 4 genes.

- H2O + N-Acetyl-D-glucosamine 6-phosphate => Acetate + D-Glucosamine phosphate in the cytosol. N-Acetyl-D-glucosamine-6-phosphate amidohydrolase (EC 3.5.1.25), encoded by QUHV01000001_1_204.
- H2O + N-Acetyl-D-galactosamine 6-phosphate <=> Acetate + D-Galactosamine 6-phosphate in the cytosol. N-Acetyl-D-galactosamine 6-phosphate amidohydrolase (EC 3.5.1.25), encoded by QUHV01000001_1_204.
- H2O + D-Galactosamine 6-phosphate => H+ + NH3 + D-Tagatose 6-phosphate in the cytosol. rxn11877 (EC 5.3.1.-), encoded by QUHV01000001_1_203.
- ATP + D-Tagatose 6-phosphate => H+ + ADP + D-Tagatose 1,6-biphosphate in the cytosol. ATP:D-tagatose-6-phosphate 1-phosphotransferase (EC 2.7.1.11), encoded by QUHV01000005_1_32.
- D-Tagatose 1,6-biphosphate <=> Glycerone-phosphate + Glyceraldehyde3-phosphate in the cytosol. D-tagatose 1,6-bisphosphate D-glyceraldehyde-3-phosphate-lyase (glycerone-phosphate-forming) (EC 4.1.2.40), encoded by QUHV01000001_1_228.

Subsystem: N-acetyl-D-galactosamine degradation